SRR9220657.asm1 (Gibbons-Lab/2021_microbiome_course_data): Glycerophospholipid metabolism (part 1 of 2)
Organism: an organism or community that the file does not name
161 reactions and 29 genes.
The model file names no subsystems; reactions are grouped by the subsystem or pathway that their identifiers have in BiGG, VMH, KEGG or MetaCyc, so a group may be only a fragment of its pathway.

1. 2 acyl acyl carrier protein glycerophospho glycerol acyltransferase  n C160 (2AACLPGT161)
   2-Acyl-sn-glycero-3-phosphoglycerol (n-C16:1) + Cis-hexadec-9-enoyl-[acyl-carrier protein] (n-C16:1) -> Acyl carrier protein + Phosphatidylglycerol (dihexadec-9-enoyl, n-C16:1)  (cytosol)
   Genes: k141_88_165

2. 2 acyl acyl carrier protein glycerophospho glycerol acyltransferase  n C160 (2AACLPPEAT161)
   2-Acyl-sn-glycero-3-phosphoethanolamine (n-C16:1) + Cis-hexadec-9-enoyl-[acyl-carrier protein] (n-C16:1) -> Acyl carrier protein + Phosphatidylethanolamine (dihexadec-9enoyl, n-C16:1)  (cytosol)
   Genes: k141_88_165

3. 2-acyl-glycerophospho-ethanolamine acyltransferase (n-C14:0) (2AGPEAT140)
   2-Acyl-sn-glycero-3-phosphoethanolamine (n-C14:0) + ATP + Tetradecanoate (n-C14:0) -> AMP + Phosphatidylethanolamine (ditetradecanoyl, n-C14:0) + Diphosphate  (cytosol)
   Genes: k141_88_164
   MetaNetX MNXR94758

4. 2-acyl-glycerophospho-ethanolamine acyltransferase (n-C16:0) (2AGPEAT160), EC 2.3.1.40
   2-Acyl-sn-glycero-3-phosphoethanolamine (n-C16:0) + ATP + Hexadecanoate (n-C16:0) -> AMP + Phosphatidylethanolamine (dihexadecanoyl, n-C16:0) + Diphosphate  (cytosol)
   Genes: k141_88_164
   MetaNetX MNXR94760

5. 2-acyl-glycerophospho-ethanolamine acyltransferase (n-C18:0) (2AGPEAT180), EC 2.3.1.40
   2-Acyl-sn-glycero-3-phosphoethanolamine (n-C18:0) + ATP + Octadecanoate (n-C18:0) -> AMP + Phosphatidylethanolamine (dioctadecanoyl, n-C18:0) + Diphosphate  (cytosol)
   Genes: k141_88_164
   MetaNetX MNXR94762

6. 2-acyl-glycerophospho-ethanolamine acyltransferase (n-C18:1) (2AGPEAT181)
   2-Acyl-sn-glycero-3-phosphoethanolamine (n-C18:1) + ATP + Octadecenoate (n-C18:1) -> AMP + Phosphatidylethanolamine (dioctadec-11-enoyl, n-C18:1) + Diphosphate  (cytosol)
   Genes: k141_88_164
   MetaNetX MNXR94763

7. 2-acyl-glycerophospho-glycerol acyltransferase (n-C14:0) (2AGPGAT140)
   2-Acyl-sn-glycero-3-phosphoglycerol (n-C14:0) + ATP + Tetradecanoate (n-C14:0) -> AMP + Phosphatidylglycerol (ditetradecanoyl, n-C14:0) + Diphosphate  (cytosol)
   Genes: k141_88_164
   MetaNetX MNXR94772

8. 2-acyl-glycerophospho-glycerol acyltransferase (n-C16:0) (2AGPGAT160)
   2-Acyl-sn-glycero-3-phosphoglycerol (n-C16:0) + ATP + Hexadecanoate (n-C16:0) -> AMP + Phosphatidylglycerol (dihexadecanoyl, n-C16:0) + Diphosphate  (cytosol)
   Genes: k141_88_164
   MetaNetX MNXR94774

9. 2-acyl-glycerophospho-glycerol acyltransferase (n-C18:0) (2AGPGAT180)
   2-Acyl-sn-glycero-3-phosphoglycerol (n-C18:0) + ATP + Octadecanoate (n-C18:0) -> AMP + Phosphatidylglycerol (dioctadecanoyl, n-C18:0) + Diphosphate  (cytosol)
   Genes: k141_88_164
   MetaNetX MNXR94776

10. 2-acyl-glycerophospho-glycerol acyltransferase (n-C18:1) (2AGPGAT181)
   2-Acyl-sn-glycero-3-phosphoglycerol (n-C18:1) + ATP + Octadecenoate (n-C18:1) -> AMP + Phosphatidylglycerol (dioctadec-11-enoyl, n-C18:1) + Diphosphate  (cytosol)
   Genes: k141_88_164
   MetaNetX MNXR94777

11. Acyl-(acyl carrier protein):phosphate acyltransferase (C12:0) (ACPPAT120)
   Dodecanoyl-ACP (n-C12:0ACP) + H+ + Phosphate -> Acyl carrier protein + Dodecanoly-phosphate (n-C12:0)  (cytosol)
   Genes: k141_108_6 or (k141_108_2 and k141_108_6)
   MetaNetX MNXR95395

12. Acyl-phosphate:glycerol-3-phosphate acyltransferase (C12:0) (APG3PAT120)
   Dodecanoly-phosphate (n-C12:0) + Glycerol 3-phosphate -> 1-dodecanoyl-sn-glycerol 3-phosphate + H+ + Phosphate  (cytosol)
   Genes: k141_100_49
   MetaNetX MNXR95869

13. 1-tetradecanoyl-sn-glycerol 3-phosphate O-acyltransferase (n-C12:0) (AGPAT120), EC 2.3.1.51
   1-dodecanoyl-sn-glycerol 3-phosphate + Dodecanoyl-ACP (n-C12:0ACP) -> Acyl carrier protein + 1,2-didodecanoyl-sn-glycerol 3-phosphate  (cytosol)
   Genes: k141_100_12
   MetaNetX MNXR95558

14. CDP-diacylglycerol synthetase (n-C12:0) (DASYN120), EC 2.7.7.41
   CTP + H+ + 1,2-didodecanoyl-sn-glycerol 3-phosphate -> CDP-1,2-didodecanoylglycerol + Diphosphate  (cytosol)
   Genes: k141_117_337 or k141_140_98
   MetaNetX MNXR97154

15. CDP-Diacylglycerol pyrophostatase (n-C12:0) (CDAPPA120), EC 3.6.1.26
   CDP-1,2-didodecanoylglycerol + H2O -> CMP + 2 H+ + 1,2-didodecanoyl-sn-glycerol 3-phosphate  (cytosol)
   Genes: k141_116_85
   MetaNetX MNXR96500

16. Phosphatidate phosphatase (n-C12:0) (PAPA120)
   H2O + 1,2-didodecanoyl-sn-glycerol 3-phosphate -> 1,2-Diacyl-sn-glycerol (didodecanoyl, n-C12:0) + Phosphate  (cytosol)
   Genes: k141_140_27
   MetaNetX MNXR102347

17. Diacylglycerol kinase (n-C12:0) (DAGK120)
   1,2-Diacyl-sn-glycerol (didodecanoyl, n-C12:0) + ATP -> ADP + H+ + 1,2-didodecanoyl-sn-glycerol 3-phosphate  (cytosol)
   Genes: k141_94_37
   MetaNetX MNXR97091

18. Phosphatidylglycerol synthase (n-C12:0) (PGSA120), EC 2.7.8.5
   CDP-1,2-didodecanoylglycerol + Glycerol 3-phosphate -> CMP + H+ + Phosphatidylglycerophosphate (didodecanoyl, n-C12:0)  (cytosol)
   Genes: k141_183_298
   MetaNetX MNXR102589

19. Phosphatidylglycerol phosphate phosphatase (n-C14:0) (PGPP120), EC 3.1.3.27
   H2O + Phosphatidylglycerophosphate (didodecanoyl, n-C12:0) -> Phosphatidylglycerol (didodecanoyl, n-C12:0) + Phosphate  (cytosol)
   Genes: k141_140_27 or k141_56_76
   MetaNetX MNXR102560

20. Phosphatidylserine syntase (n-C12:0) (PSSA120), EC 2.7.8.8
   CDP-1,2-didodecanoylglycerol + L-Serine -> CMP + H+ + Phosphatidylserine (didodecanoyl, n-C12:0)  (cytosol)
   Genes: k141_55_3
   MetaNetX MNXR103266

21. Phosphatidylserine decarboxylase (n-C12:0) (PSD120), EC 4.1.1.65
   H+ + Phosphatidylserine (didodecanoyl, n-C12:0) -> CO2 + Phosphatidylethanolamine (didodecanoyl, n-C12:0)  (cytosol)
   Genes: k141_94_151
   MetaNetX MNXR103229

22. Acylphosphatase (C12:0) (APH120)
   Dodecanoly-phosphate (n-C12:0) + H2O -> Dodecanoate (n-C12:0) + 2 H+ + Phosphate  (cytosol)
   Genes: k141_127_99
   MetaNetX MNXR95876

23. 2-acyl-glycerophospho-ethanolamine acyltransferase (n-C12:0) (2AGPEAT120)
   2-Acyl-sn-glycero-3-phosphoethanolamine (n-C12:0) + ATP + Dodecanoate (n-C12:0) -> AMP + Phosphatidylethanolamine (didodecanoyl, n-C12:0) + Diphosphate  (cytosol)
   Genes: k141_88_164
   MetaNetX MNXR94757

24. 2-acyl-glycerophospho-glycerol acyltransferase (n-C12:0) (2AGPGAT120)
   2-Acyl-sn-glycero-3-phosphoglycerol (n-C12:0) + ATP + Dodecanoate (n-C12:0) -> AMP + Phosphatidylglycerol (didodecanoyl, n-C12:0) + Diphosphate  (cytosol)
   Genes: k141_88_164
   MetaNetX MNXR94771

25. Acyl-(acyl carrier protein):phosphate acyltransferase (C14:1) (ACPPAT141)
   H+ + Phosphate + Cis-tetradec-7-enoyl-[acyl-carrier protein] (n-C14:1) -> Acyl carrier protein + Tetradecanoyl-phosphate (n-C14:1)  (cytosol)
   Genes: k141_108_6 or (k141_108_2 and k141_108_6)
   MetaNetX MNXR95397

26. Acyl-phosphate:glycerol-3-phosphate acyltransferase (C14:1) (APG3PAT141)
   Glycerol 3-phosphate + Tetradecanoyl-phosphate (n-C14:1) -> 1-tetradec-7-enoyl-sn-glycerol 3-phosphate + H+ + Phosphate  (cytosol)
   Genes: k141_100_49
   MetaNetX MNXR95871

27. 1-tetradec-7-enoyl-sn-glycerol 3-phosphate O-acyltransferase (n-C14:1) (AGPAT141), EC 2.3.1.51
   1-tetradec-7-enoyl-sn-glycerol 3-phosphate + Cis-tetradec-7-enoyl-[acyl-carrier protein] (n-C14:1) -> Acyl carrier protein + 1,2-ditetradec-7-enoyl-sn-glycerol 3-phosphate  (cytosol)
   Genes: k141_100_12
   MetaNetX MNXR95560

28. CDP-diacylglycerol synthetase (n-C14:1) (DASYN141), EC 2.7.7.41
   CTP + H+ + 1,2-ditetradec-7-enoyl-sn-glycerol 3-phosphate -> CDP-1,2-ditetradec-7-enoylglycerol + Diphosphate  (cytosol)
   Genes: k141_117_337 or k141_140_98
   MetaNetX MNXR97156

29. CDP-Diacylglycerol pyrophostatase (n-C14:1) (CDAPPA141), EC 3.6.1.26
   CDP-1,2-ditetradec-7-enoylglycerol + H2O -> CMP + 2 H+ + 1,2-ditetradec-7-enoyl-sn-glycerol 3-phosphate  (cytosol)
   Genes: k141_116_85
   MetaNetX MNXR96502

30. Phosphatidate phosphatase (n-C14:1) (PAPA141)
   H2O + 1,2-ditetradec-7-enoyl-sn-glycerol 3-phosphate -> 1,2-Diacyl-sn-glycerol (ditetradec-7-enoyl, n-C14:1) + Phosphate  (cytosol)
   Genes: k141_140_27
   MetaNetX MNXR102349

31. Diacylglycerol kinase (n-C14:1) (DAGK141)
   1,2-Diacyl-sn-glycerol (ditetradec-7-enoyl, n-C14:1) + ATP -> ADP + H+ + 1,2-ditetradec-7-enoyl-sn-glycerol 3-phosphate  (cytosol)
   Genes: k141_94_37
   MetaNetX MNXR97093

32. Phosphatidylglycerol synthase (n-C14:1) (PGSA141)
   CDP-1,2-ditetradec-7-enoylglycerol + Glycerol 3-phosphate -> CMP + H+ + Phosphatidylglycerophosphate (ditetradec-7-enoyl, n-C14:1)  (cytosol)
   Genes: k141_183_298
   MetaNetX MNXR102591

33. Phosphatidylglycerol phosphate phosphatase (n-C14:1) (PGPP141)
   H2O + Phosphatidylglycerophosphate (ditetradec-7-enoyl, n-C14:1) -> Phosphatidylglycerol (ditetradec-7-enoyl, n-C14:1) + Phosphate  (cytosol)
   Genes: k141_140_27 or k141_56_76
   MetaNetX MNXR102562

34. Phosphatidylserine syntase (n-C14:1) (PSSA141)
   CDP-1,2-ditetradec-7-enoylglycerol + L-Serine -> CMP + H+ + Phosphatidylserine (ditetradec-7-enoyl, n-C14:1)  (cytosol)
   Genes: k141_55_3
   MetaNetX MNXR103268

35. Phosphatidylserine decarboxylase (n-C14:1) (PSD141)
   H+ + Phosphatidylserine (ditetradec-7-enoyl, n-C14:1) -> CO2 + Phosphatidylethanolamine (ditetradec-7-enoyl, n-C14:1)  (cytosol)
   Genes: k141_94_151
   MetaNetX MNXR103231

36. Acylphosphatase (C14:1) (APH141)
   H2O + Tetradecanoyl-phosphate (n-C14:1) -> 2 H+ + Phosphate + Tetradecenoate (n-C14:1)  (cytosol)
   Genes: k141_127_99
   MetaNetX MNXR95878

37. 2-acyl-glycerophospho-ethanolamine acyltransferase (n-C14:1) (2AGPEAT141)
   2-Acyl-sn-glycero-3-phosphoethanolamine (n-C14:1) + ATP + Tetradecenoate (n-C14:1) -> AMP + Phosphatidylethanolamine (ditetradec-7-enoyl, n-C14:1) + Diphosphate  (cytosol)
   Genes: k141_88_164
   MetaNetX MNXR94759

38. 2-acyl-glycerophospho-glycerol acyltransferase (n-C14:1) (2AGPGAT141)
   2-Acyl-sn-glycero-3-phosphoglycerol (n-C14:1) + ATP + Tetradecenoate (n-C14:1) -> AMP + Phosphatidylglycerol (ditetradec-7-enoyl, n-C14:1) + Diphosphate  (cytosol)
   Genes: k141_88_164
   MetaNetX MNXR94773

39. Acyl-(acyl carrier protein):phosphate acyltransferase (C16:1) (ACPPAT161)
   H+ + Cis-hexadec-9-enoyl-[acyl-carrier protein] (n-C16:1) + Phosphate -> Acyl carrier protein + Hexadecanoyl-phosphate (n-C16:1)  (cytosol)
   Genes: k141_108_6 or (k141_108_2 and k141_108_6)
   MetaNetX MNXR95399

40. Acyl-phosphate:glycerol-3-phosphate acyltransferase (C16:1) (APG3PAT161)
   Glycerol 3-phosphate + Hexadecanoyl-phosphate (n-C16:1) -> 1-hexadec-9-enoyl-sn-glycerol 3-phosphate + H+ + Phosphate  (cytosol)
   Genes: k141_100_49
   MetaNetX MNXR95873

41. 1-hexadec-7-enoyl-sn-glycerol 3-phosphate O-acyltransferase (n-C16:1) (AGPAT161), EC 2.3.1.51
   1-hexadec-9-enoyl-sn-glycerol 3-phosphate + Cis-hexadec-9-enoyl-[acyl-carrier protein] (n-C16:1) -> Acyl carrier protein + 1,2-dihexadec-9-enoyl-sn-glycerol 3-phosphate  (cytosol)
   Genes: k141_100_12
   MetaNetX MNXR95564

42. CDP-diacylglycerol synthetase (n-C16:1) (DASYN161), EC 2.7.7.41
   CTP + H+ + 1,2-dihexadec-9-enoyl-sn-glycerol 3-phosphate -> CDP-1,2-dihexadec-9-enoylglycerol + Diphosphate  (cytosol)
   Genes: k141_117_337 or k141_140_98
   MetaNetX MNXR97159

43. CDP-Diacylglycerol pyrophostatase (n-C16:1) (CDAPPA161), EC 3.6.1.26
   CDP-1,2-dihexadec-9-enoylglycerol + H2O -> CMP + 2 H+ + 1,2-dihexadec-9-enoyl-sn-glycerol 3-phosphate  (cytosol)
   Genes: k141_116_85
   MetaNetX MNXR96505

44. Phosphatidate phosphatase (n-C16:1) (PAPA161)
   H2O + 1,2-dihexadec-9-enoyl-sn-glycerol 3-phosphate -> 1,2-Diacyl-sn-glycerol (dihexadec-9-enoyl, n-C16:1) + Phosphate  (cytosol)
   Genes: k141_140_27
   MetaNetX MNXR102353

45. Diacylglycerol kinase (n-C16:1) (DAGK161)
   1,2-Diacyl-sn-glycerol (dihexadec-9-enoyl, n-C16:1) + ATP -> ADP + H+ + 1,2-dihexadec-9-enoyl-sn-glycerol 3-phosphate  (cytosol)
   Genes: k141_94_37
   MetaNetX MNXR97097

46. Phosphatidylglycerol synthase (n-C16:1) (PGSA161), EC 2.7.8.5
   CDP-1,2-dihexadec-9-enoylglycerol + Glycerol 3-phosphate -> CMP + H+ + Phosphatidylglycerophosphate (dihexadec-9-enoyl, n-C16:1)  (cytosol)
   Genes: k141_183_298
   MetaNetX MNXR102594

47. Phosphatidylglycerol phosphate phosphatase (n-C16:1) (PGPP161), EC 3.1.3.27
   H2O + Phosphatidylglycerophosphate (dihexadec-9-enoyl, n-C16:1) -> Phosphatidylglycerol (dihexadec-9-enoyl, n-C16:1) + Phosphate  (cytosol)
   Genes: k141_140_27 or k141_56_76
   MetaNetX MNXR102565

48. Phosphatidylserine syntase (n-C16:1) (PSSA161), EC 2.7.8.8
   CDP-1,2-dihexadec-9-enoylglycerol + L-Serine -> CMP + H+ + Phosphatidylserine (dihexadec-9-enoyl, n-C16:1)  (cytosol)
   Genes: k141_55_3
   MetaNetX MNXR103270

49. Phosphatidylserine decarboxylase (n-C16:1) (PSD161), EC 4.1.1.65
   H+ + Phosphatidylserine (dihexadec-9-enoyl, n-C16:1) -> CO2 + Phosphatidylethanolamine (dihexadec-9enoyl, n-C16:1)  (cytosol)
   Genes: k141_94_151
   MetaNetX MNXR103233

50. Acylphosphatase (C16:1) (APH161)
   H2O + Hexadecanoyl-phosphate (n-C16:1) -> 2 H+ + Hexadecenoate (n-C16:1) + Phosphate  (cytosol)
   Genes: k141_127_99
   MetaNetX MNXR95880

51. 2-acyl-glycerophospho-ethanolamine acyltransferase (n-C16:1) (2AGPEAT161)
   2-Acyl-sn-glycero-3-phosphoethanolamine (n-C16:1) + ATP + Hexadecenoate (n-C16:1) -> AMP + Phosphatidylethanolamine (dihexadec-9enoyl, n-C16:1) + Diphosphate  (cytosol)
   Genes: k141_88_164
   MetaNetX MNXR94761

52. 2-acyl-glycerophospho-glycerol acyltransferase (n-C16:1) (2AGPGAT161)
   2-Acyl-sn-glycero-3-phosphoglycerol (n-C16:1) + ATP + Hexadecenoate (n-C16:1) -> AMP + Phosphatidylglycerol (dihexadec-9-enoyl, n-C16:1) + Diphosphate  (cytosol)
   Genes: k141_88_164
   MetaNetX MNXR94775

53. Aldose reductase (acetol) (ALR4x)
   Acetol cytosol + H+ + NADH -> (R)-Propane-1,2-diol + NAD+  (cytosol)
   Genes: k141_116_116
   MetaNetX MNXR95790

54. Glycerophosphodiester phosphodiesterase (Glycerophosphocholine) (GPDDA1), EC 3.1.4.2, 3.1.4.46
   Sn-Glycero-3-phosphocholine + H2O -> Choline + Glycerol 3-phosphate + H+  (cytosol)
   Genes: k141_106_10 or k141_43_105
   Rhea 16061, 16062; KEGG R01030; MetaNetX MNXR100410

55. Glycerol-3-phosphate acyltransferase (C12:0) (G3PAT120), EC 2.3.1.15
   Dodecanoyl-ACP (n-C12:0ACP) + Glycerol 3-phosphate -> 1-dodecanoyl-sn-glycerol 3-phosphate + Acyl carrier protein  (cytosol)
   Genes: k141_108_6 or k141_94_36 or (k141_108_2 and k141_94_36)
   MetaNetX MNXR99854

56. Glycerol-3-phosphate acyltransferase (C14:1) (G3PAT141), EC 2.3.1.15
   Glycerol 3-phosphate + Cis-tetradec-7-enoyl-[acyl-carrier protein] (n-C14:1) -> 1-tetradec-7-enoyl-sn-glycerol 3-phosphate + Acyl carrier protein  (cytosol)
   Genes: k141_94_36 or (k141_108_2 and k141_94_36)
   MetaNetX MNXR99856

57. Glycerol-3-phosphate acyltransferase (C16:1) (G3PAT161), EC 2.3.1.15
   Glycerol 3-phosphate + Cis-hexadec-9-enoyl-[acyl-carrier protein] (n-C16:1) -> 1-hexadec-9-enoyl-sn-glycerol 3-phosphate + Acyl carrier protein  (cytosol)
   Genes: k141_108_6 or k141_94_36 or (k141_108_2 and k141_94_36)
   MetaNetX MNXR99859

58. Glycerol 3 phosphate dehydrogenase  NAD (G3PD1ir), EC 1.1.1.8, 1.1.1.94
   Dihydroxyacetone phosphate + H+ + NADH <-> Glycerol 3-phosphate + NAD+  (cytosol)
   Genes: k141_92_46
   Rhea 11092, 11093; KEGG R00842; MetaNetX MNXR99876

59. Glycerol 3 phosphate dehydrogenase  menaquinone 7 (G3PD4)
   Glycerol 3-phosphate + Menaquinone 7 -> Dihydroxyacetone phosphate + Menaquinol 7  (cytosol)
   Genes: k141_43_131
   MetaNetX MNXR99879

60. Phosphatidylglycerol synthase (n-C14:0) (PGSA140)
   CDP-1,2-ditetradecanoylglycerol + Glycerol 3-phosphate -> CMP + H+ + Phosphatidylglycerophosphate (ditetradecanoyl, n-C14:0)  (cytosol)
   Genes: k141_183_298
   MetaNetX MNXR102590

61. Phosphatidylglycerol phosphate phosphatase (n-C14:0) (PGPP140)
   H2O + Phosphatidylglycerophosphate (ditetradecanoyl, n-C14:0) -> Phosphatidylglycerol (ditetradecanoyl, n-C14:0) + Phosphate  (cytosol)
   Genes: k141_140_27 or k141_56_76
   MetaNetX MNXR102561

62. Phosphatidylglycerol synthase (n-C16:0) (PGSA160), EC 2.7.8.5
   CDP-1,2-dihexadecanoylglycerol + Glycerol 3-phosphate -> CMP + H+ + Phosphatidylglycerophosphate (dihexadecanoyl, n-C16:0)  (cytosol)
   Genes: k141_183_298
   MetaNetX MNXR102592

63. Phosphatidylglycerol phosphate phosphatase (n-C16:0) (PGPP160), EC 3.1.3.27
   H2O + Phosphatidylglycerophosphate (dihexadecanoyl, n-C16:0) -> Phosphatidylglycerol (dihexadecanoyl, n-C16:0) + Phosphate  (cytosol)
   Genes: k141_140_27 or k141_56_76
   MetaNetX MNXR102563

64. Phosphatidylglycerol synthase (n-C18:0) (PGSA180), EC 2.7.8.5
   CDP-1,2-dioctadecanoylglycerol + Glycerol 3-phosphate -> CMP + H+ + Phosphatidylglycerophosphate (dioctadecanoyl, n-C18:0)  (cytosol)
   Genes: k141_183_298
   MetaNetX MNXR102595

65. Phosphatidylglycerol phosphate phosphatase (n-C18:0) (PGPP180), EC 3.1.3.27
   H2O + Phosphatidylglycerophosphate (dioctadecanoyl, n-C18:0) -> Phosphatidylglycerol (dioctadecanoyl, n-C18:0) + Phosphate  (cytosol)
   Genes: k141_140_27 or k141_56_76
   MetaNetX MNXR102566

66. Phosphatidylglycerol synthase (n-C18:1) (PGSA181), EC 2.7.8.5
   CDP-1,2-dioctadec-11-enoylglycerol + Glycerol 3-phosphate -> CMP + H+ + Phosphatidylglycerophosphate (dioctadec-11-enoyl, n-C18:1)  (cytosol)
   Genes: k141_183_298
   MetaNetX MNXR102596

67. Phosphatidylglycerol phosphate phosphatase (n-C18:1) (PGPP181), EC 3.1.3.27
   H2O + Phosphatidylglycerophosphate (dioctadec-11-enoyl, n-C18:1) -> Phosphatidylglycerol (dioctadec-11-enoyl, n-C18:1) + Phosphate  (cytosol)
   Genes: k141_140_27 or k141_56_76
   MetaNetX MNXR102567

68. Glycerophosphodiester phosphodiesterase (Glycerophosphocholine) (GPDDA1pp), EC 3.1.4.2, 3.1.4.46
   Sn-Glycero-3-phosphocholine + H2O -> Choline + Glycerol 3-phosphate + H+  (periplasm)
   Genes: k141_106_10
   Rhea 16061, 16062; KEGG R01030; MetaNetX MNXR100410

69. Glycerophosphodiester phosphodiesterase (Glycerophosphoserine) (GPDDA3), EC 3.1.4.46
   Glycerophosphoserine + H2O -> Glycerol 3-phosphate + H+ + L-Serine  (cytosol)
   Genes: k141_106_10 or k141_43_105
   Rhea 29875, 29876; MetaNetX MNXR100412

70. Glycerophosphodiester phosphodiesterase (Glycerophosphoserine) (GPDDA3pp), EC 3.1.4.46
   Glycerophosphoserine + H2O -> Glycerol 3-phosphate + H+ + L-Serine  (periplasm)
   Genes: k141_106_10
   Rhea 29875, 29876; MetaNetX MNXR100412

71. Glycerophosphodiester phosphodiesterase (Glycerophosphoinositol) (GPDDA5), EC 3.1.4.44
   Sn-Glycero-3-phospho-1-inositol + H2O -> Glycerol 3-phosphate + H+ + Myo-Inositol  (cytosol)
   Genes: k141_106_10 or k141_43_105
   Rhea 16501, 16502; KEGG R01193; MetaNetX MNXR100414

72. Glycerophosphodiester phosphodiesterase (Glycerophosphoinositol) (GPDDA5pp), EC 3.1.4.44
   Sn-Glycero-3-phospho-1-inositol + H2O -> Glycerol 3-phosphate + H+ + Myo-Inositol  (periplasm)
   Genes: k141_106_10
   Rhea 16501, 16502; KEGG R01193; MetaNetX MNXR100414

73. Lysophospholipase L2 (2-acylglycerophosphotidate, n-C12:0) (LPLIPAL2A120), EC 3.1.1.5
   2-dodecanoyl-sn-glycerol 3-phosphate + H2O -> Dodecanoate (n-C12:0) + Glycerol 3-phosphate + 2 H+  (cytosol)
   Genes: k141_121_24
   MetaNetX MNXR101162

74. Lysophospholipase L2 (2-acylglycerophosphotidate, n-C14:1) (LPLIPAL2A141), EC 3.1.1.5
   2-tetradec-7-enoyl-sn-glycerol 3-phosphate + H2O -> Glycerol 3-phosphate + 2 H+ + Tetradecenoate (n-C14:1)  (cytosol)
   Genes: k141_121_24
   MetaNetX MNXR101164

75. Lysophospholipase L2 (2-acylglycerophosphotidate, n-C16:1) (LPLIPAL2A161)
   2-hexadec-9-enoyl-sn-glycerol 3-phosphate + H2O -> Glycerol 3-phosphate + 2 H+ + Hexadecenoate (n-C16:1)  (cytosol)
   Genes: k141_121_24
   MetaNetX MNXR101166

76. Lysophospholipase L2 (2-acylglycerophosphoethanolamine, n-C12:0) (LPLIPAL2E120)
   2-Acyl-sn-glycero-3-phosphoethanolamine (n-C12:0) + H2O -> Dodecanoate (n-C12:0) + Sn-Glycero-3-phosphoethanolamine + H+  (cytosol)
   Genes: k141_121_24
   MetaNetX MNXR101183

77. Glycerophosphodiester phosphodiesterase (Glycerophosphoethanolamine) (GPDDA2), EC 3.1.4.2, 3.1.4.46
   Sn-Glycero-3-phosphoethanolamine + H2O -> Ethanolamine + Glycerol 3-phosphate + H+  (cytosol)
   Genes: k141_106_10 or k141_43_105
   Rhea 29319, 29320; KEGG R01470; MetaNetX MNXR100411

78. Lysophospholipase L2 (2-acylglycerophosphoethanolamine, n-C14:1) (LPLIPAL2E141)
   2-Acyl-sn-glycero-3-phosphoethanolamine (n-C14:1) + H2O -> Sn-Glycero-3-phosphoethanolamine + H+ + Tetradecenoate (n-C14:1)  (cytosol)
   Genes: k141_121_24
   MetaNetX MNXR101185

79. Lysophospholipase L2 (2-acylglycerophosphoethanolamine, n-C16:1) (LPLIPAL2E161)
   2-Acyl-sn-glycero-3-phosphoethanolamine (n-C16:1) + H2O -> Sn-Glycero-3-phosphoethanolamine + H+ + Hexadecenoate (n-C16:1)  (cytosol)
   Genes: k141_121_24
   MetaNetX MNXR101187

80. Lysophospholipase L2 (2-acylglycerophosphoglycerol, n-C12:0) (LPLIPAL2G120)
   2-Acyl-sn-glycero-3-phosphoglycerol (n-C12:0) + H2O -> Dodecanoate (n-C12:0) + Glycerophosphoglycerol + H+  (cytosol)
   Genes: k141_121_24
   MetaNetX MNXR101190

81. Glycerophosphodiester phosphodiesterase (Glycerophosphoglycerol) (GPDDA4), EC 3.1.4.46
   Glycerophosphoglycerol + H2O -> Glycerol 3-phosphate + Glycerol + H+  (cytosol)
   Genes: k141_106_10 or k141_43_105
   MetaNetX MNXR100413

82. Lysophospholipase L2 (2-acylglycerophosphoglycerol, n-C14:1) (LPLIPAL2G141)
   2-Acyl-sn-glycero-3-phosphoglycerol (n-C14:1) + H2O -> Glycerophosphoglycerol + H+ + Tetradecenoate (n-C14:1)  (cytosol)
   Genes: k141_121_24
   MetaNetX MNXR101192